486.36 (emmamglass/Bacterial_Pathogens_GENRE_Database): Fructose and mannose metabolism
Organism: Neisseria lactamica
6 reactions and 7 genes.
The model file names no subsystems; reactions are grouped by the subsystem or pathway that their identifiers have in BiGG, VMH, KEGG or MetaCyc, so a group may be only a fragment of its pathway.
The model names genes by KEGG entries, such as nde:NIDE3388. These are probably homologs, not this organism's own genes.

1. Mannose-1-Phosphate Guanylyltransferase (rxn33633_c), EC 2.7.7.13
   D-Mannose1-phosphate + GTP -> GDP-mannose + PPi  (cytosol)
   Genes: nde:NIDE3388 or ful:C4N20_04100

2. Protein-N(pai)-phosphohistidine:sugar N(pai)-phosphotransferase (rxn06224_c), EC 2.7.1.69
   D-Mannitol + Protein N-pros-phosphohistidine <-> Protein histidine + 1-O-phosphonato-D-mannitol  (cytosol)
   Genes: dat:HRM2_08670

3. Protein-N(pai)-phosphohistidine:sugar N(pai)-phosphotransferase (rxn15351_c), EC 2.7.1.69
   beta-D-Mannose + Protein N-pros-phosphohistidine <-> D-mannose-6-phosphate + Protein histidine  (cytosol)
   Genes: ngo:NGO2036

4. Protein-N(pai)-phosphohistidine:sugar N(pai)-phosphotransferase (rxn06348_c), EC 2.7.1.69
   D-Fructose + Protein N-pros-phosphohistidine <-> D-fructose-1-phosphate + Protein histidine  (cytosol)
   Genes: pra:PALO_11160

5. D-Fructose 1-phosphate D-glyceraldehyde-3-phosphate-lyase (rxn38459_c), EC 4.1.2.13
   D-fructose-1-phosphate <-> D-Glyceraldehyde + Glycerone-phosphate  (cytosol)
   Genes: nla:NLA_18140

6. Poly(beta-D-1,4-mannuronide) lyase (rxn11993_c), EC 4.2.2.11, 4.2.2.3
   Alginate <-> Oligouronide with 4-deoxy-alpha-L-erythro-hex-4-enopyranuronosyl group  (cytosol)
   Genes: cly:Celly_0294

Genes: nde:NIDE3388, ful:C4N20_04100, dat:HRM2_08670, ngo:NGO2036, pra:PALO_11160, nla:NLA_18140, cly:Celly_0294